Lysine biosynthesis in an organism or community that the file does not name
Subsystem of gapfilled_cpd00254_c0 (C-CoMP-STC/GEM-mit1002), a genome-scale metabolic model of an organism or community that the file does not name. It holds 12 reactions and 10 genes.
The model file names no subsystems; reactions are grouped by the subsystem or pathway that their identifiers have in BiGG, VMH, KEGG or MetaCyc, so a group may be only a fragment of its pathway.

1. N-Succinyl-LL-2,6-diaminoheptanedioate amidohydrolase, EC 3.5.1.18
   H2O + N-Succinyl-L-2,6-diaminopimelate ⇌ Succinate + LL-2,6-Diaminopimelate  (cytosol)
   Genes: 1482 or 2663

2. LL-2,6-Diaminoheptanedioate 2-epimerase, EC 5.1.1.7
   LL-2,6-Diaminopimelate ⇌ meso-2,6-Diaminopimelate  (cytosol)
   Genes: 153

3. UDP-N-acetylmuramoyl-L-alanyl-D-glutamate:(L)-meso-2,6-diaminoheptanedioate gamma-ligase (ADP-forming), EC 6.3.2.13
   ATP + meso-2,6-Diaminopimelate + UDP-N-acetylmuramoyl-L-alanyl-D-glutamate → ADP + Phosphate + H+ + UDP-N-acetylmuramoyl-L-alanyl-D-gamma-glutamyl-meso-2-6-diaminopimelate  (cytosol)
   Genes: 2927

4. UDP-N-acetylmuramoyl-L-alanyl-D-glutamyl-meso-2,6-diaminoheptanedioate:D-alanyl-D-alanine ligase(ADP-forming), EC 6.3.2.10, 6.3.2.15
   ATP + Ala-Ala + UDP-N-acetylmuramoyl-L-alanyl-D-gamma-glutamyl-meso-2-6-diaminopimelate → ADP + Phosphate + H+ + UDP-N-acetylmuramoyl-L-alanyl-D-glutamyl-6-carboxy-L-lysyl-D-alanyl- D-alanine  (cytosol)
   Genes: 2926

5. meso-2,6-diaminoheptanedioate carboxy-lyase (L-lysine-forming), EC 4.1.1.20
   H+ + meso-2,6-Diaminopimelate → CO2 + L-Lysine  (cytosol)
   Genes: 154

6. L-aspartate-4-semialdehyde hydro-lyase [adding pyruvate and cyclizing; (2S,4S)-4-hydroxy-2,3,4,5-tetrahydrodipicolinate-forming], EC 4.3.3.7
   Pyruvate + L-Aspartate4-semialdehyde ⇌ H2O + H+ + (2S,4S)-4-Hydroxy-2,3,4,5-tetrahydrodipicolinate  (cytosol)
   Genes: 165 or 2122

7. 2,3,4,5-tetrahydrodipicolinate:NADP+ 4-oxidoreductase
   H2O + NADP + tetrahydrodipicolinate ⇌ NADPH + H+ + (2S,4S)-4-Hydroxy-2,3,4,5-tetrahydrodipicolinate  (cytosol)
   Genes: 1412

8. 2,3,4,5-tetrahydrodipicolinate:NAD+ 4-oxidoreductase, EC 1.17.1.8
   H2O + NAD + tetrahydrodipicolinate ⇌ NADH + H+ + (2S,4S)-4-Hydroxy-2,3,4,5-tetrahydrodipicolinate  (cytosol)
   Genes: 1412

9. rxn03012, EC 3.5.99.-
   L-2-Amino-6-oxopimelate → H2O + H+ + tetrahydrodipicolinate  (cytosol)

10. Succinyl-CoA:2,3,4,5-tetrahydropyridine-2,6-dicarboxylate N-succinyltransferase, EC 2.3.1.117
   H2O + Succinyl-CoA + tetrahydrodipicolinate → CoA + N-Succinyl-L-2-amino-6-oxopimelate  (cytosol)
   Genes: 975

11. 2,3,4,5-Tetrahydrodipicolinate:NADP+ oxidoreductase, EC 1.3.1.26
   NADP + tetrahydrodipicolinate ⇌ NADPH + H+ + Dihydrodipicolinate  (cytosol)
   Genes: 1412

12. L-2-Aminoadipate:2-oxoglutarate aminotransferase, EC 2.6.1.39
   2-Oxoglutarate + L-2-Aminoadipate ⇌ L-Glutamate + 2-Oxoadipate  (cytosol)